Liners_draftGEM_v4 (V-Varga/Vaginomics__GEMs_MCMM): Phenylalanine metabolism
Organism: an organism or community that the file does not name
5 reactions and 5 genes.

reaction | equation | compartment | EC | gene rule | PMID
R00228: acetaldehyde NAD oxidoreductase CoA acetylating | NAD + CoA + Acetaldehyde ⇌ NADH + Acetyl_CoA + H | system | 1.2.1.10 | GYK47_03635 or Liners_WP_164785741.1 | -
R00829: succinyl CoA acetyl CoA C acyltransferase | Acetyl_CoA + Succinyl_CoA ⇌ CoA + 3 Oxoadipyl CoA | system | 2.3.1.16, 2.3.1.174 | Liners_WP_006737047.1 | -
R02540: 2 phenylacetamide amidohydrolase | H2O + 2_Phenylacetamide ⇌ Ammonia + Phenylacetic_acid | system | 3.5.1.4 | Liners_WP_006735013.1 | -
R06782: 3 phenylpropanoate NADH oxygen oxidoreductase 2 3 hydroxylating | NADH + Oxygen + H + Phenylpropanoate ⇌ NAD + cis 3 Carboxy ethyl 3 5 cyclo hexadiene 1 2 diol | system | 1.14.12.19 | Liners_WP_006733326.1 | -
R06783: trans cinnamate NADH oxygen oxidoreductase 2 3 hydroxylating | NADH + Oxygen + H + trans_Cinnamate ⇌ NAD + cis 3 3 Carboxyethenyl 3 5 cyclohexadiene 1 2 diol | system | 1.14.12.19 | Liners_WP_006733326.1 | -

Genes: GYK47_03635, Liners_WP_164785741.1, Liners_WP_006737047.1, Liners_WP_006735013.1, Liners_WP_006733326.1